Glycolysis / Gluconeogenesis in an organism or community that the file does not name
Subsystem of bin7.fa_assembly.RAST.mdl (vicru93/Community-scale-metabolic-modelling-in-AD), a genome-scale metabolic model of an organism or community that the file does not name. It holds 7 reactions and 19 genes.
The model file names no subsystems; reactions are grouped by the subsystem or pathway that their identifiers have in BiGG, VMH, KEGG or MetaCyc, so a group may be only a fragment of its pathway.

1. D-Glyceraldehyde-3-phosphate:NAD+ oxidoreductase(phosphorylating), EC 1.2.1.12, 1.2.1.59
   NAD + Phosphate + Glyceraldehyde3-phosphate <=> NADH + H+ + 1,3-Bisphospho-D-glycerate  (cytosol)
   Genes: bin7.fa_assembly.RAST.CDS.557_mRNA and bin7.fa_assembly.RAST.CDS.557
   Rhea 10303; KEGG R01061; MetaNetX MNXR100040

2. ATP:3-phospho-D-glycerate 1-phosphotransferase, EC 2.7.2.3
   ATP + 3-Phosphoglycerate <=> ADP + 1,3-Bisphospho-D-glycerate  (cytosol)
   Genes: bin7.fa_assembly.RAST.CDS.556 and bin7.fa_assembly.RAST.CDS.556_mRNA
   Rhea 14804; KEGG R01512; MetaNetX MNXR102538, MNXR141087

3. GTP:oxaloacetate carboxy-lyase (adding GTP;phosphoenolpyruvate-forming), EC 4.1.1.32
   Oxaloacetate + GTP => CO2 + GDP + Phosphoenolpyruvate  (cytosol)
   Genes: bin7.fa_assembly.RAST.CDS.592 and bin7.fa_assembly.RAST.CDS.592_mRNA
   Rhea 10391; KEGG R00431; MetaNetX MNXR102487

4. 2-phospho-D-glycerate hydro-lyase (phosphoenolpyruvate-forming), EC 4.2.1.11
   2-Phospho-D-glycerate <=> H2O + Phosphoenolpyruvate  (cytosol)
   Genes: bin7.fa_assembly.RAST.CDS.483_mRNA and bin7.fa_assembly.RAST.CDS.483 and bin7.fa_assembly.RAST.CDS.1632_mRNA and bin7.fa_assembly.RAST.CDS.1632
   Rhea 10167; KEGG R00658; MetaNetX MNXR97932

5. D-glucose-6-phosphate aldose-ketose-isomerase, EC 5.3.1.9
   D-glucose-6-phosphate <=> D-fructose-6-phosphate  (cytosol)
   Genes: bin7.fa_assembly.RAST.CDS.1174 or (bin7.fa_assembly.RAST.CDS.160 and bin7.fa_assembly.RAST.CDS.160_mRNA)
   KEGG R00771; MetaNetX MNXR138699

6. pyruvate:ferredoxin 2-oxidoreductase (CoA-acetylating), EC 1.2.7.1, 1.2.7.-
   CoA + Pyruvate + 2 Oxidizedferredoxin => CO2 + Acetyl-CoA + H+ + 2 Reducedferredoxin  (cytosol)
   Genes: bin7.fa_assembly.RAST.CDS.1164 and bin7.fa_assembly.RAST.CDS.1164_mRNA and bin7.fa_assembly.RAST.CDS.1165_mRNA and bin7.fa_assembly.RAST.CDS.1165
   KEGG R01196; MetaNetX MNXR103066

7. ATP:alpha-D-glucose 6-phosphotransferase, EC 2.7.1.1, 2.7.1.2
   ATP + ALPHA-D-GLUCOSE <=> ADP + H+ + 6-O-phosphonato-alpha-D-glucopyranose  (cytosol)
   Genes: bin7.fa_assembly.RAST.CDS.1175 and bin7.fa_assembly.RAST.CDS.1175_mRNA
   KEGG R01786; MetaNetX MNXR100284

Genes: bin7.fa_assembly.RAST.CDS.557_mRNA, bin7.fa_assembly.RAST.CDS.557, bin7.fa_assembly.RAST.CDS.592, bin7.fa_assembly.RAST.CDS.592_mRNA, bin7.fa_assembly.RAST.CDS.556, bin7.fa_assembly.RAST.CDS.556_mRNA, bin7.fa_assembly.RAST.CDS.483_mRNA, bin7.fa_assembly.RAST.CDS.483, bin7.fa_assembly.RAST.CDS.1632_mRNA, bin7.fa_assembly.RAST.CDS.1632, bin7.fa_assembly.RAST.CDS.1174, bin7.fa_assembly.RAST.CDS.160, bin7.fa_assembly.RAST.CDS.160_mRNA, bin7.fa_assembly.RAST.CDS.1164, bin7.fa_assembly.RAST.CDS.1164_mRNA, bin7.fa_assembly.RAST.CDS.1165_mRNA, bin7.fa_assembly.RAST.CDS.1165, bin7.fa_assembly.RAST.CDS.1175, bin7.fa_assembly.RAST.CDS.1175_mRNA